Pentose phosphate pathway in Bradyrhizobium japonicum USDA 6
Subsystem of Path2Models BMID000000141451, a genome-scale metabolic model of Bradyrhizobium japonicum USDA 6. It holds 28 reactions and 38 genes.
The model assigns no subsystems; reactions are grouped by the KEGG pathway of their KEGG reaction, so a group may be only a fragment of its pathway. Arrows are two-way because the pipeline did not curate directions.

1. D-fructose-1,6-bisphosphate D-glyceraldehyde-3-phosphate-lyase (glycerone-phosphate-forming), EC 4.1.2.13
   D-fructofuranose 1,6-bisphosphate(4-) ⇌ D-glyceraldehyde 3-phosphate + glycerone phosphate  (intracellular)
   Genes: BJ6T_69140 or BJ6T_72240 or BJ6T_83240

2. 2-dehydro-3-deoxy-D-gluconate-6-phosphate D-glyceraldehyde-3-phosphate-lyase, EC 4.1.2.-, 4.1.2.14
   pyruvate + D-glyceraldehyde 3-phosphate ⇌ 2-dehydro-3-deoxy-6-phosphonato-D-gluconate(3-)  (intracellular)
   Genes: BJ6T_59130

3. ATP:2-dehydro-3-deoxy-D-gluconate 6-phosphotransferase, EC 2.7.1.45
   H(+) + 2-dehydro-3-deoxy-6-phosphonato-D-gluconate(3-) + ADP ⇌ ATP + 2-dehydro-3-deoxy-D-gluconate  (intracellular)
   Genes: BJ6T_59140

4. 2-deoxy-D-ribose-5-phosphate acetaldehyde-lyase (D-glyceraldehyde-3-phosphate-forming), EC 4.1.2.4
   D-glyceraldehyde 3-phosphate + acetaldehyde ⇌ 2-deoxy-D-ribofuranose 5-phosphate(2-)  (intracellular)
   Genes: BJ6T_39490

5. R02750, EC 2.7.1.15
   H(+) + 2-deoxy-D-ribofuranose 5-phosphate(2-) + ADP ⇌ ATP + Deoxyribose  (intracellular)
   Genes: BJ6T_39520 or BJ6T_69300

6. Sedoheptulose-7-phosphate:D-glyceraldehyde-3-phosphate glycolaldehyde transferase, EC 2.2.1.1
   sedoheptulose 7-phosphate(2-) + D-glyceraldehyde 3-phosphate ⇌ D-xylulose 5-phosphate(2-) + D-ribose 5-phosphate  (intracellular)
   Genes: BJ6T_72250 or BJ6T_76830 or BJ6T_76840 or BJ6T_83190

7. ATP:D-ribose-5-phosphate diphosphotransferase, EC 2.7.6.1
   H(+) + AMP + 5-phosphoribosyl diphosphate ⇌ ATP + D-ribose 5-phosphate  (intracellular)
   Genes: BJ6T_18500

8. ATP:D-ribose 5-phosphotransferase, EC 2.7.1.15
   H(+) + ADP + D-ribose 5-phosphate ⇌ ATP + beta-D-ribose  (intracellular)
   Genes: BJ6T_39520 or BJ6T_69300

9. D-ribose-5-phosphate aldose-ketose-isomerase, EC 5.3.1.20, 5.3.1.6
   D-ribulose 5-phosphate(2-) ⇌ D-ribose 5-phosphate  (intracellular)
   Genes: BJ6T_57560 or BJ6T_61270

10. D-Ribose 1,5-phosphomutase, EC 5.4.2.2, 5.4.2.7
   alpha-D-ribose 1-phosphate(2-) ⇌ D-ribose 5-phosphate  (intracellular)
   Genes: BJ6T_11890 or BJ6T_74470

11. D-Ribulose-5-phosphate 3-epimerase, EC 5.1.3.1
   D-xylulose 5-phosphate(2-) ⇌ D-ribulose 5-phosphate(2-)  (intracellular)
   Genes: BJ6T_40520 or BJ6T_72200

12. 6-phospho-D-gluconate:NADP+ 2-oxidoreductase (decarboxylating), EC 1.1.1.-, 1.1.1.44
   CO(2) + D-ribulose 5-phosphate(2-) + NADPH ⇌ 6-phosphonatooxy-D-gluconate + NADP(+)  (intracellular)
   Genes: BJ6T_26610

13. 6-Phospho-D-glucono-1,5-lactone lactonohydrolase, EC 3.1.1.31
   H2O + 6-O-phosphono-D-glucono-1,5-lactone ⇌ H(+) + 6-phosphonatooxy-D-gluconate  (intracellular)
   Genes: BJ6T_03250 or BJ6T_26590

14. ATP:D-Gluconate 6-phosphotransferase, EC 2.7.1.12
   H(+) + 6-phosphonatooxy-D-gluconate + ADP ⇌ ATP + D-gluconate  (intracellular)
   Genes: BJ6T_26580

15. D-Glucono-1,5-lactone lactonohydrolase, EC 3.1.1.17
   H2O + D-glucono-1,5-lactone ⇌ H(+) + D-gluconate  (intracellular)
   Genes: BJ6T_03340 or BJ6T_27230 or BJ6T_30140 or BJ6T_63770 or BJ6T_69450 or BJ6T_69530

16. D-Gluconate:(acceptor) 2-oxidoreductase, EC 1.1.99.3
   H(+) + D-gluconate + FAD ⇌ H(+) + FADH2 + 2-dehydro-D-gluconate  (intracellular)
   Genes: BJ6T_45940 or BJ6T_45950

17. D-gluconate:NADP+ 2-oxidoreductase, EC 1.1.1.215
   H(+) + 2-dehydro-D-gluconate + NADPH ⇌ D-gluconate + NADP(+)  (intracellular)
   Genes: BJ6T_45940 or BJ6T_45950

18. D-glucose-6-phosphate:NADP+ 1-oxidoreductase, EC 1.1.1.49
   H(+) + 6-O-phosphono-D-glucono-1,5-lactone + NADPH ⇌ NADP(+) + beta-D-glucose 6-phosphate(2-)  (intracellular)
   Genes: BJ6T_26600

19. alpha-D-Glucose 6-phosphate ketol-isomerase, EC 5.1.3.15, 5.3.1.9
   alpha-D-glucose 6-phosphate(2-) ⇌ beta-D-glucose 6-phosphate(2-)  (intracellular)
   Genes: BJ6T_26620

20. D-Fructose 6-phosphate:D-glyceraldehyde-3-phosphate glycolaldehyde transferase, EC 2.2.1.1
   D-xylulose 5-phosphate(2-) + D-erythrose 4-phosphate(2-) ⇌ D-glyceraldehyde 3-phosphate + beta-D-fructofuranose 6-phosphate(2-)  (intracellular)
   Genes: BJ6T_72250 or BJ6T_76830 or BJ6T_76840 or BJ6T_83190

21. sedoheptulose-7-phosphate:D-glyceraldehyde-3-phosphate glyceronetransferase, EC 2.2.1.2
   D-erythrose 4-phosphate(2-) + beta-D-fructofuranose 6-phosphate(2-) ⇌ sedoheptulose 7-phosphate(2-) + D-glyceraldehyde 3-phosphate  (intracellular)
   Genes: BJ6T_26620

22. ATP:D-fructose-6-phosphate 1-phosphotransferase, EC 2.7.1.11
   H(+) + D-fructofuranose 1,6-bisphosphate(4-) + ADP ⇌ ATP + beta-D-fructofuranose 6-phosphate(2-)  (intracellular)
   Genes: BJ6T_69150 or BJ6T_54480 or BJ6T_69140 or BJ6T_72270

23. D-Fructose-1,6-bisphosphate 1-phosphohydrolase, EC 3.1.3.11
   H2O + D-fructofuranose 1,6-bisphosphate(4-) ⇌ beta-D-fructofuranose 6-phosphate(2-) + phosphate  (intracellular)
   Genes: BJ6T_54480 or BJ6T_69140 or BJ6T_72270 or BJ6T_69150

24. alpha-D-Glucose 6-phosphate ketol-isomerase, EC 5.3.1.9
   beta-D-fructofuranose 6-phosphate(2-) ⇌ alpha-D-glucose 6-phosphate(2-)  (intracellular)
   Genes: BJ6T_26620

25. ADP:D-fructose-6-phosphate 1-phosphotransferase, EC 2.7.1.146
   H(+) + AMP + D-fructofuranose 1,6-bisphosphate(4-) ⇌ ADP + beta-D-fructofuranose 6-phosphate(2-)  (intracellular)
   Genes: BJ6T_54480 or BJ6T_69140 or BJ6T_69150 or BJ6T_72270

26. ATP:ribose-1,5-bisphosphate phosphotransferase, EC 2.7.4.23
   5-phosphoribosyl diphosphate + ADP ⇌ ATP + alpha-D-ribose 1,5-bisphosphate  (intracellular)
   Genes: BJ6T_12910

27. D-glucose:ubiquinone oxidoreductase, EC 1.1.5.2
   D-glucono-1,5-lactone + Ubiquinol ⇌ D-glucopyranose + Ubiquinone  (intracellular)
   Genes: BJ6T_39650

28. D-glucose:acceptor 1-oxidoreductase, EC 1.1.99.10, 1.1.99.35
   AH2 + D-glucono-1,5-lactone ⇌ D-glucopyranose + an oxidized electron acceptor  (intracellular)
   Genes: BJ6T_39650

Genes: BJ6T_69140, BJ6T_72240, BJ6T_83240, BJ6T_69150, BJ6T_54480, BJ6T_72270, BJ6T_26620, BJ6T_12910, BJ6T_59130, BJ6T_39520, BJ6T_69300, BJ6T_39490, BJ6T_18500, BJ6T_72250, BJ6T_76830, BJ6T_76840, BJ6T_83190, BJ6T_57560, BJ6T_61270, BJ6T_40520, BJ6T_72200, BJ6T_26610, BJ6T_03250, BJ6T_26590, BJ6T_26600, BJ6T_59140, BJ6T_26580, BJ6T_03340, BJ6T_27230, BJ6T_30140, BJ6T_63770, BJ6T_69450, BJ6T_69530, BJ6T_39650, BJ6T_45940, BJ6T_45950, BJ6T_11890, BJ6T_74470